Fatty Acid Degradation in Alistipes timonensis (metagenomic species pangenome msp_0429)
Subsystem of Gut microbiome atlas model msp_0429, a genome-scale metabolic model of Alistipes timonensis (metagenomic species pangenome msp_0429). It holds 9 reactions.
The model file names no subsystems; reactions are grouped by the subsystem or pathway that their identifiers have in BiGG, VMH, KEGG or MetaCyc, so a group may be only a fragment of its pathway.

1. Butanoyl-CoA:oxygen 2-oxidoreductase (rxn00872), EC 1.3.3.6, 1.3.99.2, 1.3.99.3, 1.3.99.-
   Crotonyl-CoA + FADH2 -> FAD + Butyryl-CoA  (cytosol)

2. Palmitoyl-CoA:oxygen 2-oxidoreductase (rxn00946), EC 1.3.3.6, 1.3.99.3, 1.3.99.13, 1.3.99.-
   FADH2 + (2E)-Hexadecenoyl-CoA -> FAD + Palmitoyl-CoA  (cytosol)

3. Octanoyl-CoA:oxygen 2-oxidoreductase (rxn02679), EC 1.3.3.6, 1.3.99.3, 1.3.99.13, 1.3.99.-
   FADH2 + (2E)-Octenoyl-CoA -> FAD + Octanoyl-CoA  (cytosol)

4. Lauroyl-CoA:(acceptor) 2,3-oxidoreductase (rxn02720), EC 1.3.3.6, 1.3.99.3, 1.3.99.13, 1.3.99.-
   FADH2 + (2E)-Dodecenoyl-CoA -> FAD + Lauroyl-CoA  (cytosol)

5. Tetradecanoyl-CoA:(acceptor) 2,3-oxidoreductase (rxn02803), EC 1.3.3.6, 1.3.99.3, 1.3.99.13, 1.3.99.-
   FADH2 + (2E)-Tetradecenoyl-CoA -> FAD + Myristoyl-CoA  (cytosol)

6. Hexanoyl-CoA:(acceptor) 2,3-oxidoreductase (rxn03251), EC 1.3.3.6, 1.3.99.2, 1.3.99.3, 1.3.99.13, 1.3.99.-
   FADH2 + (2E)-Hexenoyl-CoA -> FAD + Hexanoyl-CoA  (cytosol)

7. Decanoyl-CoA:(acceptor) 2,3-oxidoreductase (rxn03253), EC 1.3.3.6, 1.3.99.3, 1.3.99.13, 1.3.99.-
   FADH2 + (2E)-Decenoyl-CoA -> FAD + Decanoyl-CoA  (cytosol)

8. primary_alcohol:NAD+ oxidoreductase (rxn05871), EC 1.1.1.1, 1.1.1.71
   NADH + H+ + RCHO -> NAD + 1-Alcohol  (cytosol)

9. Rubredoxin:NAD+ oxidoreductase (rxn06071), EC 1.18.1.1, 1.18.1.4
   NAD + Reduced rubredoxin <-> NADH + H+ + Oxidized rubredoxin  (cytosol)